One subsystem of Generated by homology with MetaCyc database (JunGeng/Microbiota-D3), a genome-scale metabolic model of Streptococcus sp. M143: 3 reactions and 1 gene.

1. guanosine 3'-diphosphate 5'-triphosphate 3'-diphosphatase, EC 3.1.7.2
   pppGpp + H2O → GTP + diphosphate + H+  (system)
   Genes: WP_001123767.1
   Evidence: PMID 365225

2. GDP diphosphokinase;GDP pyrophosphokinase, EC 2.7.6.5
   ATP + GDP → AMP + ppGpp  (system)
   Genes: WP_001123767.1

3. guanosine-3',5'-bis(diphosphate) 3'-diphosphatase, EC 3.1.7.2
   ppGpp + H2O → GDP + diphosphate + H+  (system)
   Genes: WP_001123767.1

Subsystem: ppGpp biosynthesis